Cysteine and methionine metabolism in an organism or community that the file does not name
Subsystem of bin31.fa_assembly.RAST.mdl (vicru93/Community-scale-metabolic-modelling-in-AD), a genome-scale metabolic model of an organism or community that the file does not name. It holds 12 reactions and 24 genes.
The model file names no subsystems; reactions are grouped by the subsystem or pathway that their identifiers have in BiGG, VMH, KEGG or MetaCyc, so a group may be only a fragment of its pathway.

reaction | equation | compartment | EC | gene rule | PMID
rxn01022_c0: S-methyl-5'-thioadenosine:phosphate S-methyl-5-thio-alpha-D-ribosyl-transferase | Phosphate + 5-Methylthioadenosine <=> Adenine + methylthioribose-1-phosphate | cytosol | 2.4.2.28 | bin31.fa_assembly.RAST.CDS.1037 and bin31.fa_assembly.RAST.CDS.1037_mRNA | -
rxn03057_c0: 5-Methylthio-5-deoxy-D-ribose-1-phosphate ketol-isomerase | methylthioribose-1-phosphate <=> methylthioribulose-1-phosphate | cytosol | 5.3.1.23 | bin31.fa_assembly.RAST.CDS.2321 and bin31.fa_assembly.RAST.CDS.2321_mRNA | -
rxn00647_c0: L-Cysteine:2-oxoglutarate aminotransferase | 2-Oxoglutarate + L-Cysteine <=> L-Glutamate + Mercaptopyruvate | cytosol | 2.6.1.3, 2.6.1.1 | bin31.fa_assembly.RAST.CDS.1867 and bin31.fa_assembly.RAST.CDS.847 and bin31.fa_assembly.RAST.CDS.1893 and bin31.fa_assembly.RAST.CDS.1893_mRNA and bin31.fa_assembly.RAST.CDS.817 and bin31.fa_assembly.RAST.CDS.1867_mRNA | -
rxn01757_c0: L-Cysteate:2-oxoglutarate aminotransferase | 2-Oxoglutarate + L-Cysteate <=> L-Glutamate + 3-Sulfopyruvate | cytosol | 2.6.1.1 | bin31.fa_assembly.RAST.CDS.1867 and bin31.fa_assembly.RAST.CDS.847 and bin31.fa_assembly.RAST.CDS.1893 and bin31.fa_assembly.RAST.CDS.1893_mRNA and bin31.fa_assembly.RAST.CDS.817 and bin31.fa_assembly.RAST.CDS.1867_mRNA | -
rxn04934_c0: (R)-2-hydroxyacid:NAD+ oxidoreductase | NAD + (2R)-3-Sulfolactate <=> NADH + H+ + 3-Sulfopyruvate | cytosol | 1.1.1.272, 1.1.1.337 | bin31.fa_assembly.RAST.CDS.2011 and bin31.fa_assembly.RAST.CDS.1494 and bin31.fa_assembly.RAST.CDS.2011_mRNA and bin31.fa_assembly.RAST.CDS.1494_mRNA | -
rxn01303_c0: Acetyl-CoA:L-homoserine O-acetyltransferase | Acetyl-CoA + L-Homoserine => CoA + O-Acetyl-L-homoserine | cytosol | 2.3.1.31 | bin31.fa_assembly.RAST.CDS.2367_mRNA and bin31.fa_assembly.RAST.CDS.2367 | -
rxn06078_c0: O-acetyl-L-homoserine acetate-lyase (L-homocysteine forming) | H2S2O3 + O-Acetyl-L-homoserine + trdrd => Acetate + H+ + Sulfite + Homocysteine + trdox | cytosol | - | - | -
rxn03052_c0: 5-Methyltetrahydropteroyltri-L-glutamate:L-homocysteine S-methyltransferase | Homocysteine + 5-Methyltetrahydropteroyltri-L-glutamate <=> L-Methionine + Tetrahydropteroyltri-L-glutamate | cytosol | 2.1.1.14 | bin31.fa_assembly.RAST.CDS.942 and bin31.fa_assembly.RAST.CDS.942_mRNA | -
rxn00126_c0: ATP:L-methionine S-adenosyltransferase | H2O + ATP + L-Methionine => Phosphate + PPi + S-Adenosyl-L-methionine + H+ | cytosol | 2.5.1.6 | bin31.fa_assembly.RAST.CDS.1337_mRNA and bin31.fa_assembly.RAST.CDS.1337 | -
rxn06077_c0: L-methionine:oxidized-thioredoxin S-oxidoreductase | H2O + L-Methionine + trdox <=> L-Methionine S-oxide + trdrd | cytosol | 1.8.4.13, 1.8.4.14 | bin31.fa_assembly.RAST.CDS.1027 and bin31.fa_assembly.RAST.CDS.1027_mRNA | -
rxn00141_c0: S-Adenosyl-L-homocysteine hydrolase | H2O + S-Adenosyl-homocysteine => Homocysteine + Adenosine | cytosol | 3.3.1.1 | bin31.fa_assembly.RAST.CDS.33_mRNA and bin31.fa_assembly.RAST.CDS.33 | -
rxn00128_c0: S-adenosyl-L-methionine methylthioadenosine-lyase (1-aminocyclopropane-1-carboxylate-forming) | H+ + 5-Methylthioadenosine + 1-Aminocyclopropane-1-carboxylate => S-Adenosyl-L-methionine | cytosol | 4.4.1.14 | - | -

Genes: bin31.fa_assembly.RAST.CDS.2321, bin31.fa_assembly.RAST.CDS.2321_mRNA, bin31.fa_assembly.RAST.CDS.1037, bin31.fa_assembly.RAST.CDS.1037_mRNA, bin31.fa_assembly.RAST.CDS.942, bin31.fa_assembly.RAST.CDS.942_mRNA, bin31.fa_assembly.RAST.CDS.1337_mRNA, bin31.fa_assembly.RAST.CDS.1337, bin31.fa_assembly.RAST.CDS.1867, bin31.fa_assembly.RAST.CDS.847, bin31.fa_assembly.RAST.CDS.1893, bin31.fa_assembly.RAST.CDS.1893_mRNA, bin31.fa_assembly.RAST.CDS.817, bin31.fa_assembly.RAST.CDS.1867_mRNA, bin31.fa_assembly.RAST.CDS.1027, bin31.fa_assembly.RAST.CDS.1027_mRNA, bin31.fa_assembly.RAST.CDS.2367_mRNA, bin31.fa_assembly.RAST.CDS.2367, bin31.fa_assembly.RAST.CDS.33_mRNA, bin31.fa_assembly.RAST.CDS.33, bin31.fa_assembly.RAST.CDS.2011, bin31.fa_assembly.RAST.CDS.1494, bin31.fa_assembly.RAST.CDS.2011_mRNA, bin31.fa_assembly.RAST.CDS.1494_mRNA